Fatty acid activation in an organism or community that the file does not name
Subsystem of Fatty acid oxidation (yun-vis/bionetdata), a genome-scale metabolic model of an organism or community that the file does not name. It holds 29 reactions.
The model file names no subsystems; reactions are grouped by the subsystem or pathway that their identifiers have in BiGG, VMH, KEGG or MetaCyc, so a group may be only a fragment of its pathway.

reaction | equation | compartment | EC | gene rule | PMID
FACOAL150: fatty-acid--CoA ligase | atp[c] + coa[c] + ptdca[c] ⇌ amp[c] + ppi[c] + ptdcacoa[c] | several | - | - | -
FACOAL161: fatty-acid--CoA ligase (hexadecenoate) | atp[c] + coa[c] + hdcea[c] ⇌ amp[c] + ppi[c] + hdcoa[c] | several | - | - | -
FACOAL170: fatty-acid--CoA ligase | atp[c] + coa[c] + hpdca[c] ⇌ amp[c] + ppi[c] + hpdcacoa[c] | several | - | - | -
FACOAL1812: fatty-acid--CoA ligase | atp[c] + coa[c] + vacc[c] ⇌ amp[c] + ppi[c] + vacccoa[c] | several | - | - | -
FACOAL1813: fatty-acid--CoA ligase | atp[c] + coa[c] + elaid[c] ⇌ amp[c] + ppi[c] + od2coa[c] | several | - | - | -
FACOAL1821: fatty-acid--CoA ligase | atp[c] + coa[c] + lnlc[c] ⇌ amp[c] + ppi[c] + lnlccoa[c] | several | 6.2.1.3 | - | -
FACOAL1822: fatty-acid--CoA ligase | atp[c] + coa[c] + lneldc[c] ⇌ amp[c] + ppi[c] + lneldccoa[c] | several | - | - | -
FACOAL1831: fatty-acid--CoA ligase | atp[c] + coa[c] + lnlncg[c] ⇌ amp[c] + ppi[c] + lnlncgcoa[c] | several | - | - | -
FACOAL1832: fatty-acid--CoA ligase | atp[c] + coa[c] + lnlnca[c] ⇌ amp[c] + ppi[c] + lnlncacoa[c] | several | 6.2.1.3 | - | -
FACOAL184: fatty-acid--CoA ligase | atp[c] + coa[c] + strdnc[c] ⇌ amp[c] + ppi[c] + strdnccoa[c] | several | - | - | -
FACOAL203: fatty-acid--CoA ligase | atp[c] + coa[c] + dlnlcg[c] ⇌ amp[c] + ppi[c] + dlnlcgcoa[c] | several | - | - | -
FACOAL204: fatty-acid--CoA ligase | atp[c] + coa[c] + arachd[c] ⇌ amp[c] + ppi[c] + arachdcoa[c] | several | 6.2.1.15 | - | -
FACOAL2042: fatty-acid--CoA ligase | atp[c] + coa[c] + eicostet[c] ⇌ amp[c] + ppi[c] + eicostetcoa[c] | several | - | - | -
FACOAL205: fatty-acid--CoA ligase | atp[c] + coa[c] + tmndnc[c] ⇌ amp[c] + ppi[c] + tmndnccoa[c] | several | - | - | -
FACOAL206: fatty-acid--CoA ligase | atp[c] + coa[c] + phyt[c] ⇌ amp[c] + ppi[c] + phytcoa[c] | several | 6.2.1.24 | - | -
FACOAL224: fatty-acid--CoA ligase | atp[c] + coa[c] + adrn[c] ⇌ amp[c] + ppi[c] + adrncoa[c] | several | - | - | -
FACOAL2251: fatty-acid--CoA ligase | atp[c] + coa[c] + dcsptn1[c] ⇌ amp[c] + ppi[c] + dcsptn1coa[c] | several | - | - | -
FACOAL2252: fatty-acid--CoA ligase | atp[c] + coa[c] + clpnd[c] ⇌ amp[c] + ppi[c] + clpndcoa[c] | several | - | - | -
FACOAL240: fatty-acid--CoA ligase | atp[c] + coa[c] + lgnc[c] ⇌ amp[c] + ppi[c] + lgnccoa[c] | several | - | - | -
FACOAL241: fatty-acid--CoA ligase | atp[c] + coa[c] + nrvnc[c] ⇌ amp[c] + ppi[c] + nrvnccoa[c] | several | - | - | -
FACOAL244_1: fatty-acid--CoA ligase | atp[c] + coa[c] + tettet6[c] ⇌ amp[c] + ppi[c] + tettet6coa[c] | several | - | - | -
FACOAL245_1: fatty-acid--CoA ligase | atp[c] + coa[c] + tetpent6[c] ⇌ amp[c] + ppi[c] + tetpent6coa[c] | several | - | - | -
FACOAL245_2: fatty-acid--CoA ligase | atp[c] + coa[c] + tetpent3[c] ⇌ amp[c] + ppi[c] + tetpent3coa[c] | several | - | - | -
FACOAL246_1: fatty-acid--CoA ligase | atp[c] + coa[c] + tethex3[c] ⇌ amp[c] + ppi[c] + tethex3coa[c] | several | - | - | -
FACOAL260: fatty-acid--CoA ligase (n-C26:0) | atp[c] + coa[c] + hexc[c] ⇌ amp[c] + ppi[c] + hexccoa[c] | several | - | - | -
FACOAL191: fatty-acid--CoA ligase | atp[c] + coa[c] + prist[c] → amp[c] + ppi[c] + pristcoa[c] | several | - | - | -
FACOAL200: fatty-acid--CoA ligase | atp[c] + coa[c] + arach[c] → amp[c] + ppi[c] + arachcoa[c] | several | - | - | -
FACOAL40im: fatty-acid--CoA ligase (butanoate), mitochondrial | coa[m] + atp[m] + but[m] → amp[m] + ppi[m] + btcoa[m] | several | 6.2.1.2 | - | -
FAOXC161802m: Beta oxidation fatty acid | occoa[x] + occoa[x] + occoa[x] + occoa[x] + hdd2coa[m] → hdd2coa[m] + hdd2coa[m] + hdd2coa[m] + hdd2coa[m] + occoa[m] | several | - | - | -